One subsystem of GCF_000154205.1_ASM15420v1_genomic (zimmmermann-kogadeeva-group/GEMsembler), a genome-scale metabolic model of an organism or community that the file does not name: 19 reactions and 7 genes.

1. diphosphate:D-fructose-6-phosphate 1-phosphotransferase, EC 2.7.1.90
   PPi + D-fructose-6-phosphate -> H+ + Phosphate + D-fructose-1,6-bisphosphate  (cytosol)
   Genes: NZ_DS362238.1_104237_105211 or NZ_DS362239.1_78045_77092 or NZ_DS362242.1_124917_125879

2. D-fructose-1,6-bisphosphate D-glyceraldehyde-3-phosphate-lyase (glycerone-phosphate-forming), EC 4.1.2.13, 4.1.2.7
   D-fructose-1,6-bisphosphate <-> Glycerone-phosphate + Glyceraldehyde3-phosphate  (cytosol)
   Genes: NZ_DS362238.1_101302_102342 or NZ_DS362241.1_133485_132493

3. Sedoheptulose 1,7-bisphosphate D-glyceraldehyde-3-phosphate-lyase, EC 4.1.2.13, 4.1.2.7
   Sedoheptulose 1,7-bisphosphate <-> Glycerone-phosphate + D-Erythrose4-phosphate  (cytosol)
   Genes: NZ_DS362238.1_101302_102342 or NZ_DS362241.1_133485_132493

4. D-Fructose 1-phosphate D-glyceraldehyde-3-phosphate-lyase, EC 4.1.2.13, 4.1.2.7
   D-fructose-1-phosphate <-> Glycerone-phosphate + D-Glyceraldehyde  (cytosol)
   Genes: NZ_DS362238.1_101302_102342 or NZ_DS362241.1_133485_132493

5. beta-D-fructose-1,6-bisphosphate D-glyceraldehyde-3-phosphate-lyase (glycerone-phosphate-forming), EC 4.1.2.13, 4.1.2.7
   1,6-di-O-phosphonato-beta-D-fructofuranose <-> Glycerone-phosphate + Glyceraldehyde3-phosphate  (cytosol)
   Genes: NZ_DS362238.1_101302_102342 or NZ_DS362241.1_133485_132493

6. D-Fructose 6-phosphate:D-glyceraldehyde-3-phosphate glycolaldehyde transferase, EC 2.2.1.1
   D-fructose-6-phosphate + Glyceraldehyde3-phosphate <-> D-Xylulose5-phosphate + D-Erythrose4-phosphate  (cytosol)
   Genes: NZ_DS362241.1_26096_28102

7. D-Ribulose-5-phosphate 3-epimerase, EC 5.1.3.1
   D-Ribulose5-phosphate <-> D-Xylulose5-phosphate  (cytosol)
   Genes: NZ_DS362247.1_295562_296194

8. Sedoheptulose-7-phosphate:D-glyceraldehyde-3-phosphate glycolaldehyde transferase, EC 2.2.1.1
   Glyceraldehyde3-phosphate + Sedoheptulose7-phosphate <-> ribose-5-phosphate + D-Xylulose5-phosphate  (cytosol)
   Genes: NZ_DS362241.1_26096_28102

9. D-ribose-5-phosphate aldose-ketose-isomerase, EC 5.3.1.6
   ribose-5-phosphate <-> D-Ribulose5-phosphate  (cytosol)

10. D-ribose-5-phosphate aldose-ketose-isomerase, EC 5.3.1.6
   alpha-D-Ribose 5-phosphate <-> D-Ribulose5-phosphate  (cytosol)

11. sedoheptulose-7-phosphate:D-glyceraldehyde-3-phosphate glycolaldehydetransferase, EC 2.2.1.1
   ribose-5-phosphate + Aminofructose 6-phosphate <-> Sedoheptulose7-phosphate + Iminoerythrose 4-phosphate  (cytosol)
   Genes: NZ_DS362241.1_26096_28102

12. D-Sedoheptulose-7-phosphate:thiamin diphosphate glycolaldehydetransferase, EC 2.2.1.1
   TPP + Sedoheptulose7-phosphate <-> ribose-5-phosphate + 2-(1,2-Dihydroxyethyl)-TPP  (cytosol)
   Genes: NZ_DS362241.1_26096_28102

13. D-xylulose-5-phosphate:thiamin diphosphate glycolaldehydetransferase, EC 2.2.1.3
   TPP + D-Xylulose5-phosphate <-> Glyceraldehyde3-phosphate + 2-(1,2-Dihydroxyethyl)-TPP  (cytosol)
   Genes: NZ_DS362241.1_26096_28102

14. Sedoheptulose-7-phosphate:D-glyceraldehyde-3-phosphate glycolaldehyde transferase, EC 2.2.1.1
   Glyceraldehyde3-phosphate + Sedoheptulose7-phosphate <-> D-Xylulose5-phosphate + alpha-D-Ribose 5-phosphate  (cytosol)
   Genes: NZ_DS362241.1_26096_28102

15. beta-D-Fructose 6-phosphate:D-glyceraldehyde-3-phosphate glycolaldehyde transferase, EC 2.2.1.1
   Glyceraldehyde3-phosphate + 6-O-phosphonato-beta-D-fructofuranose <-> D-Xylulose5-phosphate + D-Erythrose4-phosphate  (cytosol)
   Genes: NZ_DS362241.1_26096_28102

16. sedoheptulose-7-phosphate:D-glyceraldehyde-3-phosphate glycolaldehydetransferase, EC 2.2.1.1
   Aminofructose 6-phosphate + alpha-D-Ribose 5-phosphate <-> Sedoheptulose7-phosphate + Iminoerythrose 4-phosphate  (cytosol)
   Genes: NZ_DS362241.1_26096_28102

17. D-Sedoheptulose-7-phosphate:thiamin diphosphate glycolaldehydetransferase, EC 2.2.1.1
   TPP + Sedoheptulose7-phosphate <-> 2-(1,2-Dihydroxyethyl)-TPP + alpha-D-Ribose 5-phosphate  (cytosol)
   Genes: NZ_DS362241.1_26096_28102

18. diphosphate:beta-D-fructose-6-phosphate 1-phosphotransferase, EC 2.7.1.90
   PPi + 6-O-phosphonato-beta-D-fructofuranose -> H+ + Phosphate + 1,6-di-O-phosphonato-beta-D-fructofuranose  (cytosol)
   Genes: NZ_DS362238.1_104237_105211 or NZ_DS362239.1_78045_77092 or NZ_DS362242.1_124917_125879

19. Ribulose Phosphate 3 Epimerase, EC 5.1.3.1
   L-ribulose-5-phosphate <-> L-Xylulose 5-phosphate  (cytosol)
   Genes: NZ_DS362247.1_295562_296194

Subsystem: pentose phosphate pathway (non-oxidative branch) II